Carbon fixation pathways in prokaryotes - Arthrobacter sp. Hiyo8
KEGG pathway arh00720
Organism: Arthrobacter sp. Hiyo8 (Prokaryotes > Bacteria > Actinomycetota > Arthrobacter)
Genes are placed on KEGG's reference pathway by orthology. The organism may not use every step.
Class: Metabolism > Energy metabolism

[Reductive citrate cycle (Arnon-Buchanan cycle) (module M00173, partly present)]
(1) Acetyl-CoA => Pyruvate. Reaction R01196 or R10866. No gene is listed for this step.
(2) Pyruvate => Phosphoenolpyruvate. ATP + Pyruvate + H2O <=> AMP + Phosphoenolpyruvate + Orthophosphate (R00199, EC 2.7.9.2). Catalysed by pyruvate, water dikinase: AHiyo8_30480, AHiyo8_45780.
(3) Phosphoenolpyruvate => Oxaloacetate. Orthophosphate + Oxaloacetate <=> H2O + Phosphoenolpyruvate + CO2 (R00345, EC 4.1.1.31). Catalysed by phosphoenolpyruvate carboxylase: AHiyo8_28340.
  Alternative to steps 2-3: Pyruvate => Oxaloacetate. ATP + Pyruvate + HCO3- <=> ADP + Orthophosphate + Oxaloacetate (R00344, EC 6.4.1.1). Catalysed by pyruvate carboxylase: AHiyo8_12240.
(4) Oxaloacetate => (S)-Malate. Reaction R00342. No gene is listed for this step.
(5) (S)-Malate <=> Fumarate. (S)-Malate <=> Fumarate + H2O (R01082, EC 4.2.1.2). Catalysed by fumarate hydratase, class II: AHiyo8_17530.
(6) Fumarate <=> Succinate. Quinone + Succinate <=> Hydroquinone + Fumarate (R02164, EC 1.3.5.1). Catalysed by succinate dehydrogenase flavoprotein subunit: AHiyo8_18330; succinate dehydrogenase iron-sulfur subunit: AHiyo8_18340; succinate dehydrogenase cytochrome b subunit: AHiyo8_18310; succinate dehydrogenase membrane anchor subunit: AHiyo8_18320.
(7) Succinate => Succinyl-CoA. ATP + Succinate + CoA <=> ADP + Orthophosphate + Succinyl-CoA (R00405, EC 6.2.1.5). Catalysed by succinyl-CoA synthetase alpha subunit: AHiyo8_22250; succinyl-CoA synthetase beta subunit: AHiyo8_22260.
(8) Succinyl-CoA => 2-Oxoglutarate. Reaction R01197. No gene is listed for this step.
(9) 2-Oxoglutarate => Isocitrate. Isocitrate + NADP+ <=> 2-Oxoglutarate + CO2 + NADPH + H+ (R00267, EC 1.1.1.42). Catalysed by isocitrate dehydrogenase: AHiyo8_18940.
(10) Isocitrate => cis-Aconitate. Isocitrate <=> cis-Aconitate + H2O (R01900, EC 4.2.1.3). Catalysed by aconitate hydratase A / 2-methylisocitrate dehydratase: AHiyo8_10730, AHiyo8_10740.
(11) cis-Aconitate => Citrate. Citrate <=> cis-Aconitate + H2O (R01325, EC 4.2.1.3). Catalysed by aconitate hydratase A / 2-methylisocitrate dehydratase: AHiyo8_10730, AHiyo8_10740.
(12) Citrate => (3S)-Citryl-CoA. Reaction R01322. No gene is listed for this step.
(13) (3S)-Citryl-CoA => Oxaloacetate + Acetyl-CoA. Reaction R00354. No gene is listed for this step.

[Further reactions]
  Acetoacetyl-CoA => Acetyl-CoA. 2 Acetyl-CoA <=> CoA + Acetoacetyl-CoA (R00238, EC 2.3.1.9). Catalysed by acetyl-CoA C-acetyltransferase: AHiyo8_30100, AHiyo8_50540, AHiyo8_63110, AHiyo8_63660.
  Formate + Tetrahydrofolate => 10-Formyltetrahydrofolate. Tetrahydrofolate + Formate + ATP <=> ADP + Orthophosphate + 10-Formyltetrahydrofolate (R00943, EC 6.3.4.3). Catalysed by formate--tetrahydrofolate ligase: AHiyo8_51680.
  10-Formyltetrahydrofolate => 5,10-Methenyltetrahydrofolate. 5,10-Methenyltetrahydrofolate + H2O <=> 10-Formyltetrahydrofolate + H+ (R01655, EC 3.5.4.9). Catalysed by methylenetetrahydrofolate dehydrogenase (NADP+) / methenyltetrahydrofolate cyclohydrolase: AHiyo8_07640, AHiyo8_18490.
  5,10-Methenyltetrahydrofolate => 5,10-Methylenetetrahydrofolate. 5,10-Methylenetetrahydrofolate + NADP+ <=> 5,10-Methenyltetrahydrofolate + NADPH (R01220, EC 1.5.1.5). Catalysed by methylenetetrahydrofolate dehydrogenase (NADP+) / methenyltetrahydrofolate cyclohydrolase: AHiyo8_07640, AHiyo8_18490.
  5,10-Methylenetetrahydrofolate => 5-Methyltetrahydrofolate. 5-Methyltetrahydrofolate + NAD+ <=> 5,10-Methylenetetrahydrofolate + NADH + H+ (R07168, EC 1.5.1.54). Catalysed by methylenetetrahydrofolate reductase (NADH): AHiyo8_41070, AHiyo8_61330.
  Acetyl phosphate <=> Acetate. ATP + Acetate <=> ADP + Acetyl phosphate (R00315, EC 2.7.2.1). Catalysed by acetate kinase: AHiyo8_08280.
  Acetate => Acetyl-CoA. ATP + Acetate + CoA <=> AMP + Diphosphate + Acetyl-CoA (R00235, EC 6.2.1.1). Catalysed by acetyl-CoA synthetase: AHiyo8_25260, AHiyo8_29940, AHiyo8_44510.
